One subsystem of AGORA2 Streptococcus pneumoniae GA47901, a genome-scale metabolic model of Streptococcus pneumoniae GA47901, version 2.01: 14 reactions and 10 genes.

1. 5-deoxyadenosine nuclosidase
   5-Deoxyadenosine + Water => 5-deoxyribose + Adenine  (cytosol)

2. Adenosylmethionine Decarboxylase, EC 4.1.1.50
   S-Adenosyl-L-methionine + proton => S-Adenosylmethioninamine + Carbon dioxide  (cytosol)
   Rhea 15984; KEGG R00178; MetaNetX MNXR95455

3. Arginine deiminase, EC 3.5.3.6
   L-arginine + Water => L-citrulline + Ammonium  (cytosol)
   Genes: SPAR120_RS13430
   MetaNetX MNXR81722

4. arginine decarboxylase, EC 4.1.1.19
   L-arginine + proton => agmatinium(2+) + Carbon dioxide  (cytosol)
   Genes: SPAR120_RS07525
   MetaNetX MNXR778

5. Agmantine deiminase, EC 3.5.3.12
   agmatinium(2+) + Water => N-Carbamoylputrescine + Ammonium  (cytosol)
   Genes: SPAR120_RS07555
   MetaNetX MNXR81576

6. Carbamate kinase, EC 2.7.2.2
   ATP + Carbon dioxide + Ammonium <=> ADP + Carbamoyl phosphate + 2 proton  (cytosol)
   Genes: SPAR120_RS13440
   MetaNetX MNXR81878

7. L-Erythro-4-Hydroxyglutamate:2-Oxoglutarate Aminotransferase, EC 2.6.1.1
   2-Oxoglutarate + erythro-4-hydroxy-L-glutamate(1-) => 4-hydroxy-2-oxoglutarate(2-) + L-glutamate  (cytosol)
   Genes: SPAR120_RS10360
   MetaNetX MNXR33771

8. 2-dehydro-3-deoxy-phosphogluconate aldolase, EC 4.1.2.14
   4-hydroxy-2-oxoglutarate(2-) <=> glyoxylate + Pyruvate  (cytosol)
   Genes: SPAR120_RS04755 and SPAR120_RS04755
   MetaNetX MNXR1487

9. glutamate 5-kinase, EC 2.7.2.11
   ATP + L-glutamate => ADP + L-Glutamate 5-phosphate  (cytosol)
   Genes: 760861.3.925.peg
   MetaNetX MNXR32778

10. Glutamate-5-semialdehyde dehydrogenase, reversible, EC 1.2.1.41
   L-Glutamate 5-phosphate + proton + Nicotinamide adenine dinucleotide phosphate - reduced <=> L-Glutamate 5-semialdehyde + Nicotinamide adenine dinucleotide phosphate + hydrogenphosphate  (cytosol)
   Genes: 760861.3.926.peg
   MetaNetX MNXR2454

11. methylthioadenosine nucleosidase, EC 3.2.2.16
   5-Methylthioadenosine + Water => 5-Methylthio-D-ribose + Adenine  (cytosol)
   Genes: SPAR120_RS07895 and SPAR120_RS07895
   MetaNetX MNXR3638

12. ornithine transaminase, EC 2.6.1.13
   2-Oxoglutarate + Ornithine => L-Glutamate 5-semialdehyde + L-glutamate  (cytosol)
   MetaNetX MNXR32050

13. L-ProlineNADP+ 5-oxidoreductase, EC 1.5.1.2
   Nicotinamide adenine dinucleotide phosphate + L-proline <=> 1-Pyrroline-5-carboxylate + 2 proton + Nicotinamide adenine dinucleotide phosphate - reduced  (cytosol)
   Genes: SPAR120_RS07610
   MetaNetX MNXR7299

14. L-ProlineNAD+ 5-Oxidoreductase, EC 1.5.1.2, 1.5.99.8
   Nicotinamide adenine dinucleotide + L-proline => 1-Pyrroline-5-carboxylate + 2 proton + Nicotinamide adenine dinucleotide - reduced  (cytosol)
   Genes: SPAR120_RS07610
   Rhea 14108; KEGG R01248; MetaNetX MNXR102303

Subsystem: Arginine and proline metabolism